propanoate metabolism in Clostridium acetobutylicum ATCC 824
Subsystem of ClAceto2 (MartinsMednis/ModeRator), a genome-scale metabolic model of Clostridium acetobutylicum ATCC 824. It holds 4 reactions and 2 genes.

- NAD+ + 2-Hydroxybutanoic acid ⇌ NADH + H+ + 2-Oxobutanoate in the cytoplasm. 2-Hydroxybutyrate:NAD+ oxidoreductase (EC 1.1.1.27), encoded by Unassigned.
- CoA + 2-Oxobutanoate ⇌ Formate + Propanoyl-CoA in the cytoplasm. propanoyl-CoA:formate C-propanoyltransferase (EC 2.3.1.54), encoded by CAC0980.
- Orthophosphate + Propanoyl-CoA ⇌ CoA + 0.32 H+ + Propanoyl phosphate in the cytoplasm. propanoyl-CoA:phosphate propanoyltransferase (EC 2.3.1.8), encoded by Unassigned.
- ATP + 0.16 H+ + Propanoate ⇌ ADP + Propanoyl phosphate in the cytoplasm. ATP:propanoate phosphotransferase (EC 2.7.2.1, 2.7.2.15), encoded by Unassigned.